methylerythritol phosphate pathway I in Diaphorobacter nitroreducens
Subsystem of Diaphorobacter-nitroreducens (paromita98/RECONSTRUCTION-OF-GENOME-SCALE-METABOLIC-MODEL), a genome-scale metabolic model of Diaphorobacter nitroreducens. It holds 13 reactions and 5 genes.

1. CTP: 2-C-Methyl-D-erythritol 4-phosphate cytidylyltransferase (rxn03907_c0), EC 2.7.7.60
   CTP + 2-C-methyl-D-erythritol4-phosphate <-> PPi + 4--cytidine5-diphospho-2-C-methyl-D-erythritol  (cytosol)

2. ATP:4-(Cytidine 5'-diphospho)-2-C-methyl-D-erythritol 2-phosphotransferase (rxn03908_c0), EC 2.7.1.148
   ATP + 4--cytidine5-diphospho-2-C-methyl-D-erythritol -> H+ + ADP + 2-phospho-4--cytidine5-diphospho-2-C-methyl-D-erythritol  (cytosol)
   Genes: NZ_CP016278_1_2316023_2316865

3. 2-Phospho-4-(cytidine 5'-diphospho)-2-C-methyl-D-erythritol CMP-lyase (cyclizing) (rxn03910_c0), EC 4.6.1.12
   2-phospho-4--cytidine5-diphospho-2-C-methyl-D-erythritol -> CMP + 2-C-methyl-D-erythritol2-4-cyclodiphosphate  (cytosol)

4. 2C-methyl-D-erythritol 2,4 cyclodiphosphate dehydratase (rxn05293_c0), EC 1.17.7.3
   H+ + NADH + 2-C-methyl-D-erythritol2-4-cyclodiphosphate -> H2O + NAD + 1-Hydroxy-2-methyl-2-butenyl 4-diphosphate  (cytosol)
   Genes: NZ_CP016278_1_2045496_2044279

5. isopentenyl-diphosphate:NAD(P)+ oxidoreductase (rxn04113_c0), EC 1.17.7.4, 1.17.1.2
   H+ + NADPH + 1-Hydroxy-2-methyl-2-butenyl 4-diphosphate -> H2O + NADP + Isopentenyldiphosphate  (cytosol)
   Genes: NZ_CP016278_1_4031343_4032260

6. Isopentenyl-diphosphate delta3-delta2-isomerase (rxn00830_c0), EC 5.3.3.2
   Isopentenyldiphosphate <-> DMAPP  (cytosol)

7. 1-hydroxy-2-methyl-2-(E)-butenyl 4-diphosphate reductase (dmpp) (rxn08352_c0), EC 1.17.7.4, 1.17.1.2
   H2O + NAD + DMAPP -> H+ + NADH + 1-Hydroxy-2-methyl-2-butenyl 4-diphosphate  (cytosol)
   Genes: NZ_CP016278_1_4031343_4032260

8. dimethyallyl diphosphate:NADP+ oxidoreductase (rxn04996_c0), EC 1.17.7.4, 1.17.1.2
   H+ + NADPH + 1-Hydroxy-2-methyl-2-butenyl 4-diphosphate -> H2O + NADP + DMAPP  (cytosol)
   Genes: NZ_CP016278_1_4031343_4032260

9. isopentenyl-diphosphate:NAD+ oxidoreductase (rxn08756_c0), EC 1.17.7.4, 1.17.1.2
   H+ + NADH + 1-Hydroxy-2-methyl-2-butenyl 4-diphosphate -> H2O + NAD + Isopentenyldiphosphate  (cytosol)
   Genes: NZ_CP016278_1_4031343_4032260

10. (E)-4-hydroxy-3-methylbut-2-enyl-diphosphate synthase (rxn26477_c0), EC 1.17.7.3
   2 H+ + 2-C-methyl-D-erythritol2-4-cyclodiphosphate + 2 Reducedferredoxin -> H2O + 1-Hydroxy-2-methyl-2-butenyl 4-diphosphate + 2 Oxidizedferredoxin  (cytosol)
   Genes: NZ_CP016278_1_2045496_2044279

11. 1-Deoxy-D-xylulose-5-phosphate pyruvate-lyase (carboxylating) (rxn03909_c0), EC 2.2.1.7, 4.1.3.37
   H+ + Pyruvate + Glyceraldehyde3-phosphate -> CO2 + 1-deoxy-D-xylulose5-phosphate  (cytosol)
   Genes: NZ_CP016278_1_2195418_2193604

12. 1-Deoxy-D-xylulose-5-phosphate isomeroreductase (rxn03958_c0), EC 1.1.1.267
   NADP + 2-C-methyl-D-erythritol4-phosphate <-> H+ + NADPH + 1-deoxy-D-xylulose5-phosphate  (cytosol)
   Genes: NZ_CP016278_1_1675842_1674646

13. Isopentenyl phosphate isomerase (rxn13773_c0), EC 5.3.3.2
   Isopentenyl phosphate <-> DMAP  (cytosol)

Genes: NZ_CP016278_1_2316023_2316865, NZ_CP016278_1_2195418_2193604, NZ_CP016278_1_1675842_1674646, NZ_CP016278_1_4031343_4032260, NZ_CP016278_1_2045496_2044279